Sphingolipid metabolism in Lachnospiraceae bacterium GAM79 / [Clostridium] sp. CAG:91 & sp. 2789STDY5834873 (metagenomic species pangenome msp_0075)
Subsystem of Gut microbiome atlas model msp_0075, a genome-scale metabolic model of Lachnospiraceae bacterium GAM79 / [Clostridium] sp. CAG:91 & sp. 2789STDY5834873 (metagenomic species pangenome msp_0075). It holds 8 reactions.
The model file names no subsystems; reactions are grouped by the subsystem or pathway that their identifiers have in BiGG, VMH, KEGG or MetaCyc, so a group may be only a fragment of its pathway.

1. beta-D-Galactosyl-1,4-beta-D-glucosylceramide galactohydrolase (rxn02409), EC 3.2.1.23
   H2O + LacCer => beta D-Galactose + Glucocerebroside  (cytosol)

2. D-Glucosyl-N-acylsphingosine glucohydrolase (rxn01089), EC 3.2.1.45
   H2O + Glucocerebroside => D-Glucose + Ceramide  (cytosol)

3. Acylneuraminyl hydrolase (rxn02821), EC 3.2.1.18
   H2O + GM4 => Neu5Ac + Cerebroside  (cytosol)

4. D-Galactosyl-N-acylsphingosine galactohydrolase (rxn01091), EC 3.2.1.46
   H2O + Cerebroside => Galactose + Ceramide  (cytosol)

5. D-galactosyl-N-acylsphingosine galactohydrolase (rxn02582), EC 3.2.1.46
   H2O + Cerebroside => Ceramide + beta D-Galactose  (cytosol)

6. Sulfatide sulfohydrolase (rxn06798), EC 3.1.6.1, 3.1.6.8
   H2O + Sulfatide => Sulfate + H+ + Cerebroside  (cytosol)

7. beta-D-Galactosyl-1,4-beta-D-glucosylceramide galactohydrolase (rxn11567), EC 3.2.1.23
   H2O + LacCer => Galactose + Glucocerebroside  (cytosol)

8. Digalactosylceramide galactohydrolase (rxn11587), EC 3.2.1.22
   H2O + Digalactosylceramide => Galactose + Cerebroside  (cytosol)